One subsystem of Path2Models BMID000000142226, a genome-scale metabolic model of Azoarcus sp. KH32C: 17 reactions and 24 genes.
The model assigns no subsystems; reactions are grouped by the KEGG pathway of their KEGG reaction, so a group may be only a fragment of its pathway. Arrows are two-way because the pipeline did not curate directions.

1. Acetyl-CoA:acetyl-CoA C-acetyltransferase, EC 2.3.1.16, 2.3.1.9
   CoA + acetoacetyl-CoA(4-) <=> 2 acetyl-CoA(4-)  (intracellular)
   Genes: AZKH_0512 or AZKH_1732 or AZKH_2164 or AZKH_2284 or AZKH_2336 or AZKH_2350 or AZKH_2984 or AZKH_3176 or AZKH_3412 or AZKH_4267 or AZKH_p0343 or AZKH_p0480

2. 1-Deoxy-D-xylulose-5-phosphate pyruvate-lyase (carboxylating), EC 2.2.1.7
   H(+) + pyruvate + D-glyceraldehyde 3-phosphate <=> CO(2) + 1-deoxy-D-xylulose 5-phosphate(2-)  (intracellular)
   Genes: AZKH_1187

3. 1-Deoxy-D-xylulose-5-phosphate isomeroreductase, EC 1.1.1.267
   H(+) + NADPH + 1-deoxy-D-xylulose 5-phosphate(2-) <=> 2-C-methyl-D-erythritol 4-phosphate(2-) + NADP(+)  (intracellular)
   Genes: AZKH_2384

4. CTP: 2-C-Methyl-D-erythritol 4-phosphate cytidylyltransferase, EC 2.7.7.60
   H(+) + diphosphate(3-) + 4-CDP-2-C-methyl-D-erythritol(2-) <=> H(+) + 2-C-methyl-D-erythritol 4-phosphate(2-) + CTP(3-)  (intracellular)
   Genes: AZKH_2762

5. dimethyallyl diphosphate:NADP+ oxidoreductase, EC 1.17.1.2
   Dimethylallyl diphosphate + H2O + NADP(+) <=> H(+) + NADPH + 1-hydroxy-2-methyl-2-(E)-butenyl 4-diphosphate  (intracellular)
   Genes: AZKH_1194

6. (E)-4-hydroxy-3-methylbut-2-en-1-yl-diphosphate:oxidized ferredoxin oxidoreductase (hydrating), EC 1.17.7.1
   H(+) + 2-C-methyl-D-erythritol 2,4-cyclic diphosphate(2-) + 2 reduced ferredoxin <=> 2 oxidized ferredoxin + H2O + 1-hydroxy-2-methyl-2-(E)-butenyl 4-diphosphate  (intracellular)
   Genes: AZKH_0806

7. R08210, EC 1.17.1.2
   Dimethylallyl diphosphate + H2O + NAD(+) <=> H(+) + NADH(2-) + 1-hydroxy-2-methyl-2-(E)-butenyl 4-diphosphate  (intracellular)
   Genes: AZKH_1194

8. isopentenyl-diphosphate:NAD(P)+ oxidoreductase, EC 1.17.1.2
   H2O + NADP(+) + Isopentenyl diphosphate <=> H(+) + NADPH + 1-hydroxy-2-methyl-2-(E)-butenyl 4-diphosphate  (intracellular)
   Genes: AZKH_1194

9. isopentenyl-diphosphate:NAD+ oxidoreductase, EC 1.17.1.2
   H2O + NAD(+) + Isopentenyl diphosphate <=> H(+) + NADH(2-) + 1-hydroxy-2-methyl-2-(E)-butenyl 4-diphosphate  (intracellular)
   Genes: AZKH_1194

10. ATP:4-(Cytidine 5'-diphospho)-2-C-methyl-D-erythritol 2-phosphotransferase, EC 2.7.1.148
   H(+) + 4-CDP-2-C-methyl-D-erythritol 2-phosphate + ADP <=> 4-CDP-2-C-methyl-D-erythritol(2-) + ATP  (intracellular)
   Genes: AZKH_0695

11. 2-Phospho-4-(cytidine 5'-diphospho)-2-C-methyl-D-erythritol CMP-lyase (cyclizing), EC 4.6.1.12
   4-CDP-2-C-methyl-D-erythritol 2-phosphate <=> 2-C-methyl-D-erythritol 2,4-cyclic diphosphate(2-) + CMP  (intracellular)
   Genes: AZKH_2761

12. GPPSYN-RXN, EC 2.5.1.1, 2.5.1.10, 2.5.1.29
   Dimethylallyl diphosphate + Isopentenyl diphosphate <=> Geranyl diphosphate + diphosphate(3-)  (intracellular)
   Genes: AZKH_1188

13. Geranyl-diphosphate:isopentenyl-diphosphate geranyltrans-transferase, EC 2.5.1.1, 2.5.1.10, 2.5.1.29
   Geranyl diphosphate + Isopentenyl diphosphate <=> diphosphate(3-) + Farnesyl diphosphate  (intracellular)
   Genes: AZKH_1188

14. (2E,6E)-farnesyl-diphosphate:isopentenyl-diphosphate cistransferase (adding 8 isopentenyl units), EC 2.5.1.31
   Farnesyl diphosphate + 8 Isopentenyl diphosphate <=> 8 diphosphate(3-) + Undecaprenyl diphosphate  (intracellular)
   Genes: AZKH_2382

15. (2E,6E)-farnesyl-diphosphate:isopentenyl-diphosphate farnesyltranstransferase (adding 4 isopentenyl units), EC 2.5.1.30
   Farnesyl diphosphate + 4 Isopentenyl diphosphate <=> 4 diphosphate(3-) + all-trans-Heptaprenyl diphosphate  (intracellular)
   Genes: AZKH_0521

16. (2E,6E)-farnesyl-diphosphate:isopentenyl-diphosphate farnesyltranstransferase (adding 5 isopentenyl units), EC 2.5.1.90
   Farnesyl diphosphate + 5 Isopentenyl diphosphate <=> 5 diphosphate(3-) + all-trans-Octaprenyl diphosphate  (intracellular)
   Genes: AZKH_1128

17. CAAX protease, EC 3.4.22.-, 3.4.24.84
   H2O + S-Farnesyl protein <=> a peptide + Protein C-terminal S-farnesyl-L-cysteine  (intracellular)
   Genes: AZKH_2982

Subsystem: Terpenoid backbone biosynthesis